Cofactor and Prosthetic Group Biosynthesis in Escherichia coli Nissle 1917 (part 2 of 2)
Subsystem of Escherichia_coli_Nissle_1917_SEED_model (chan-csu/modelEcnLggExoMetabolomes), a genome-scale metabolic model of Escherichia coli Nissle 1917. It holds 218 reactions and 186 genes.
The model file names no subsystems; reactions are grouped by the subsystem or pathway that their identifiers have in BiGG, VMH, KEGG or MetaCyc, so a group may be only a fragment of its pathway.

107. GTP diphosphokinase (GTPDPK), EC 2.7.6.5
   ATP + GTP => H+ + AMP + Guanosine 3'-diphosphate 5'-triphosphate  (cytosol)
   Genes: ECOLIN_RS15515
   Note: PROTEIN_ASSOCIATION:ECOLIN_RS15515

108. Guanosine-5'-triphosphate,3'-diphosphate diphosphatase (GTPDPDP), EC 3.6.1.11, 3.6.1.40
   H2O + Guanosine 3'-diphosphate 5'-triphosphate => H+ + Phosphate + Guanosine 3',5'-bis(diphosphate)  (cytosol)
   Genes: ECOLIN_RS21695
   Note: PROTEIN_ASSOCIATION:ECOLIN_RS21695

109. Guanosine-3',5'-bis(diphosphate) 3'-diphosphatase (PPGPPDP), EC 3.1.7.2
   H2O + Guanosine 3',5'-bis(diphosphate) => Diphosphate + GDP  (cytosol)
   Genes: ECOLIN_RS20790
   Note: PROTEIN_ASSOCIATION:ECOLIN_RS20790

110. Guanosine 3'-diphosphate 5'-triphosphate 3'-diphosphatase (GDPTPDP), EC 3.1.7.2
   H2O + Guanosine 3'-diphosphate 5'-triphosphate => Diphosphate + GTP  (cytosol)
   Genes: ECOLIN_RS20790
   Note: PROTEIN_ASSOCIATION:ECOLIN_RS20790

111. NAD nucleosidase (NADN), EC 3.2.2.5, 3.2.2.6, 3.5.1.-
   NAD+ + H2O => H+ + ADPribose + Nicotinamide  (cytosol)
   Genes: unknown gene
   Note: PROTEIN_ASSOCIATION:Unknown

112. Hydroxyethylthiazole kinase (HETZK), EC 2.7.1.50
   ATP + 4-Methyl-5-(2-hydroxyethyl)-thiazole => H+ + ADP + 4-Methyl-5-(2-phosphoethyl)-thiazole  (cytosol)
   Genes: ECOLIN_RS12340
   Note: PROTEIN_ASSOCIATION:ECOLIN_RS12340

113. Acyl-carrier protein synthase (ACPS1), EC 2.7.8.7
   CoA + Apoprotein => H+ + Acyl carrier protein + Adenosine 3',5'-bisphosphate  (cytosol)
   Genes: ECOLIN_RS14510 or ECOLIN_RS19865
   Note: PROTEIN_ASSOCIATION:(ECOLIN_RS14510 or ECOLIN_RS19865)

114. 4-amino-4-deoxychorismate synthase (ADCS), EC 2.6.1.85
   Chorismate + L-Glutamine => L-Glutamate + 4-amino-4-deoxychorismate  (cytosol)
   Genes: ECOLIN_RS10080 and ECOLIN_RS19245
   Note: PROTEIN_ASSOCIATION:(ECOLIN_RS10080 and ECOLIN_RS19245)

115. 4-aminobenzoate synthase (ADCL), EC 4.1.3.38
   4-amino-4-deoxychorismate => Pyruvate + H+ + 4-Aminobenzoate  (cytosol)
   Genes: ECOLIN_RS06330 or ECOLIN_RS23315
   Note: PROTEIN_ASSOCIATION:(ECOLIN_RS06330 or ECOLIN_RS23315)

116. Dihydropteroate synthase (DHPS2), EC 2.5.1.15
   6-hydroxymethyl-dihydropterin pyrophosphate + 4-Aminobenzoate => Diphosphate + Dihydropteroate  (cytosol)
   Genes: ECOLIN_RS18300
   Note: PROTEIN_ASSOCIATION:ECOLIN_RS18300

117. Dihydrofolate synthase (DHFS), EC 6.3.2.12, 6.3.2.17
   ATP + L-Glutamate + Dihydropteroate => H+ + ADP + Phosphate + 7,8-Dihydrofolate  (cytosol)
   Genes: ECOLIN_RS13420
   Note: PROTEIN_ASSOCIATION:ECOLIN_RS13420

118. Dihydrofolate reductase (DHFR), EC 1.5.1.3
   NADP+ + 5,6,7,8-Tetrahydrofolate <=> H+ + NADPH + 7,8-Dihydrofolate  (cytosol)
   Genes: ECOLIN_RS08970 or ECOLIN_RS00260
   Note: PROTEIN_ASSOCIATION:(ECOLIN_RS08970 or ECOLIN_RS00260)

119. P-aminobenzoyl-glutamate hydrolase (4ABZGLUH)
   H2O + 4-aminobenzoyl-glutamate <=> L-Glutamate + 4-Aminobenzoate  (cytosol)
   Genes: unknown gene and ECOLIN_RS22880
   Note: PROTEIN_ASSOCIATION:(Unknown and ECOLIN_RS22880)

120. Glutamyl-tRNA synthetase (GLUTRS), EC 6.1.1.-, 6.1.1.17, 6.1.1.24
   ATP + L-Glutamate + TRNA (Glu) => Diphosphate + AMP + L-Glutamyl-tRNA(Glu)  (cytosol)
   Genes: ECOLIN_RS26620 or ECOLIN_RS13790
   Note: PROTEIN_ASSOCIATION:(ECOLIN_RS26620 or ECOLIN_RS13790)

121. Glutamyl-tRNA reductase (GLUTRR), EC 1.2.1.70
   H+ + NADPH + L-Glutamyl-tRNA(Glu) => NADP+ + TRNA (Glu) + L-Glutamate 1-semialdehyde  (cytosol)
   Genes: ECOLIN_RS07315
   Note: PROTEIN_ASSOCIATION:ECOLIN_RS07315

122. O-Phospho-4-hydroxy-L-threonine:2-oxoglutarate aminotransferase (OHPBAT), EC 2.6.1.52
   2-Oxoglutarate + O-Phospho-4-hydroxy-L-threonine <=> L-Glutamate + 2-Oxo-3-hydroxy-4-phosphobutanoate  (cytosol)
   Genes: ECOLIN_RS04805
   Note: PROTEIN_ASSOCIATION:ECOLIN_RS04805

123. Gamma-glutamylcysteine synthetase (GLUCYS), EC 6.3.2.2
   ATP + L-Glutamate + L-Cysteine => H+ + ADP + Phosphate + Gamma-L-Glutamyl-L-cysteine  (cytosol)
   Genes: ECOLIN_RS14990 or ECOLIN_RS03175
   Note: GPR from KBase (rxn00646): ECOLIN_RS03175

124. Glutathione synthetase (GTHS), EC 6.3.2.3
   ATP + Glycine + Gamma-L-Glutamyl-L-cysteine => H+ + Reduced glutathione + ADP + Phosphate  (cytosol)
   Genes: ECOLIN_RS16395
   Note: PROTEIN_ASSOCIATION:ECOLIN_RS16395

125. Glutathione oxidoreductase (GTHOr), EC 1.8.1.7
   2 Reduced glutathione + NADP+ <=> H+ + Oxidized glutathione + NADPH  (cytosol)
   Genes: ECOLIN_RS19995
   Note: PROTEIN_ASSOCIATION:ECOLIN_RS19995

126. Formaldehyde glutathione ligase (spontaneous) (FALGTHLs), EC 4.4.1.22
   Reduced glutathione + Formaldehyde <=> Hydroxymethylglutathione  (cytosol)
   Genes: unknown gene
   Note: PROTEIN_ASSOCIATION:Unknown

127. Formaldehyde dehydrogenase (FALDH2), EC 1.1.1.-, 1.1.1.284
   NAD+ + Hydroxymethylglutathione <=> H+ + NADH + S-Formylglutathione  (cytosol)
   Genes: ECOLIN_RS02210
   Note: PROTEIN_ASSOCIATION:ECOLIN_RS02210

128. S-Formylglutathione hydralase (SFGTHi), EC 3.1.2.12
   H2O + S-Formylglutathione => H+ + Reduced glutathione + Formate  (cytosol)
   Genes: ECOLIN_RS12610 or ECOLIN_RS02205
   Note: PROTEIN_ASSOCIATION:(ECOLIN_RS12610 or ECOLIN_RS02205)

129. Erythronate 4-phosphate (4per) dehydrogenase (PERD), EC 1.1.1.290
   NAD+ + 4-Phospho-D-erythronate <=> H+ + NADH + 2-Oxo-3-hydroxy-4-phosphobutanoate  (cytosol)
   Genes: ECOLIN_RS13445
   Note: PROTEIN_ASSOCIATION:ECOLIN_RS13445

130. Aspartate 1-decarboxylase (ASP1DC), EC 4.1.1.11, 4.1.1.15
   H+ + L-Aspartate => CO2 + Beta-Alanine  (cytosol)
   Genes: ECOLIN_RS00725
   Note: PROTEIN_ASSOCIATION:ECOLIN_RS00725

131. Pantothenate synthase (PANTS), EC 6.3.2.1
   ATP + Beta-Alanine + (R)-Pantoate => H+ + Diphosphate + AMP + (R)-Pantothenate  (cytosol)
   Genes: ECOLIN_RS00740
   Note: PROTEIN_ASSOCIATION:ECOLIN_RS00740

132. Pantothenate kinase (PNTK), EC 2.7.1.33
   ATP + (R)-Pantothenate => H+ + ADP + D-4'-Phosphopantothenate  (cytosol)
   Genes: ECOLIN_RS22940
   Note: PROTEIN_ASSOCIATION:ECOLIN_RS22940

133. Phosphopantothenate-cysteine ligase (PPNCL2), EC 6.3.2.5
   L-Cysteine + CTP + D-4'-Phosphopantothenate => H+ + Diphosphate + CMP + N-((R)-4-Phosphopantothenoyl)-L-cysteine  (cytosol)
   Genes: ECOLIN_RS20735
   Note: PROTEIN_ASSOCIATION:ECOLIN_RS20735

134. Phosphopantothenoylcysteine decarboxylase (PPCDC), EC 4.1.1.36
   H+ + N-((R)-4-Phosphopantothenoyl)-L-cysteine => CO2 + Pantetheine 4'-phosphate  (cytosol)
   Genes: ECOLIN_RS20735
   Note: PROTEIN_ASSOCIATION:ECOLIN_RS20735

135. Pantetheine-phosphate adenylyltransferase (PTPATi), EC 2.7.7.3
   H+ + ATP + Pantetheine 4'-phosphate => Diphosphate + Dephospho-CoA  (cytosol)
   Genes: ECOLIN_RS20710
   Note: PROTEIN_ASSOCIATION:ECOLIN_RS20710

136. Dephospho-CoA kinase (DPCOAK), EC 2.7.1.24
   ATP + Dephospho-CoA => H+ + ADP + CoA  (cytosol)
   Genes: ECOLIN_RS00555
   Note: PROTEIN_ASSOCIATION:ECOLIN_RS00555

137. Triphosphoribosyl-dephospho-CoA synthase (TPRDCOAS), EC 2.4.2.52
   ATP + Dephospho-CoA => Adenine + 2'-(5''-triphosphoribosyl)-3'-dephospho-CoA  (cytosol)
   Genes: ECOLIN_RS03350
   Note: PROTEIN_ASSOCIATION:ECOLIN_RS03350

138. Thiamine kinase (TMK), EC 2.7.1.89
   ATP + Thiamin => H+ + ADP + Thiamin monophosphate  (cytosol)
   Genes: ECOLIN_RS06385
   Note: PROTEIN_ASSOCIATION:ECOLIN_RS06385

139. NAD synthase (nh3) (NADS1), EC 6.3.1.5, 6.3.5.1
   ATP + Ammonium + Deamino-NAD+ => NAD+ + H+ + Diphosphate + AMP  (cytosol)
   Genes: ECOLIN_RS09700
   Note: PROTEIN_ASSOCIATION:ECOLIN_RS09700

140. 1-Deoxy-D-xylulose kinase (DXYLK), EC 2.7.1.-
   ATP + 1-deoxy-D-xylulose => H+ + ADP + 1-deoxy-D-xylulose 5-phosphate  (cytosol)
   Genes: ECOLIN_RS20385
   Note: PROTEIN_ASSOCIATION:ECOLIN_RS20385

141. Porphobilinogen synthase (PPBNGS), EC 4.2.1.24
   2 5-Amino-4-oxopentanoate => H+ + 2 H2O + Porphobilinogen  (cytosol)
   Genes: ECOLIN_RS02275
   Note: PROTEIN_ASSOCIATION:ECOLIN_RS02275

142. Hydroxymethylbilane synthase (HMBS), EC 2.5.1.61, 4.3.1.8
   H2O + 4 Porphobilinogen => Hydroxymethylbilane + 4 Ammonium  (cytosol)
   Genes: ECOLIN_RS21835
   Note: PROTEIN_ASSOCIATION:ECOLIN_RS21835

143. Uroporphyrinogen-III synthase (UPP3S), EC 4.2.1.75
   Hydroxymethylbilane => H2O + Uroporphyrinogen III  (cytosol)
   Genes: ECOLIN_RS21830
   Note: PROTEIN_ASSOCIATION:ECOLIN_RS21830

144. Uroporphyrinogen decarboxylase (uroporphyrinogen III) (UPPDC1), EC 4.1.1.37
   4 H+ + Uroporphyrinogen III => Coproporphyrinogen III + 4 CO2  (cytosol)
   Genes: ECOLIN_RS23055
   Note: PROTEIN_ASSOCIATION:ECOLIN_RS23055

145. Coproporphyrinogen oxidase (O2 required) (CPPPGO), EC 1.3.3.3
   2 H+ + Coproporphyrinogen III + O2 => 2 CO2 + 2 H2O + Protoporphyrinogen IX  (cytosol)
   Genes: ECOLIN_RS13965
   Note: PROTEIN_ASSOCIATION:ECOLIN_RS13965

146. Protoporphyrinogen oxidase (aerobic) (PPPGO), EC 1.3.3.4
   1.5 O2 + Protoporphyrinogen IX => 3 H2O + Protoporphyrin  (cytosol)
   Genes: ECOLIN_RS22200
   Note: PROTEIN_ASSOCIATION:ECOLIN_RS22200

147. Protoporphyrinogen oxidase (anaerobic) (PPPGO3), EC 1.3.3.4
   Protoporphyrinogen IX + 3 Fumarate => 3 Succinate + Protoporphyrin  (cytosol)
   Genes: ECOLIN_RS22200
   Note: PROTEIN_ASSOCIATION:ECOLIN_RS22200

148. Oxygen Independent coproporphyrinogen-III oxidase (CPPPGO2), EC 1.3.98.3, 1.3.99.22
   Coproporphyrinogen III + 2 S-Adenosyl-L-methionine => 2 CO2 + Protoporphyrinogen IX + 2 L-Methionine + 2 5'-Deoxyadenosine  (cytosol)
   Genes: ECOLIN_RS22285
   Note: PROTEIN_ASSOCIATION:ECOLIN_RS22285

149. Uroporphyrinogen methyltransferase (UPP3MT), EC 2.1.1.107
   Uroporphyrinogen III + 2 S-Adenosyl-L-methionine => Dihydrosirohydrochlorin + H+ + 2 S-Adenosyl-L-homocysteine  (cytosol)
   Genes: ECOLIN_RS19285
   Note: PROTEIN_ASSOCIATION:ECOLIN_RS19285

150. Sirohydrochlorin dehydrogenase (NAD) (SHCHD2), EC 1.3.1.76
   Dihydrosirohydrochlorin + NAD+ => H+ + NADH + Sirohydrochlorin  (cytosol)
   Genes: ECOLIN_RS19285
   Note: PROTEIN_ASSOCIATION:ECOLIN_RS19285

151. 3-methyl-2-oxobutanoate hydroxymethyltransferase (MOHMT), EC 2.1.2.11
   H2O + 3-Methyl-2-oxobutanoate + 5,10-Methylenetetrahydrofolate => 5,6,7,8-Tetrahydrofolate + 2-Dehydropantoate  (cytosol)
   Genes: ECOLIN_RS00745
   Note: PROTEIN_ASSOCIATION:ECOLIN_RS00745

152. 2-dehydropantoate 2-reductase (DPR), EC 1.1.1.169
   H+ + NADPH + 2-Dehydropantoate => NADP+ + (R)-Pantoate  (cytosol)
   Genes: ECOLIN_RS02560 or ECOLIN_RS21680
   Note: PROTEIN_ASSOCIATION:(ECOLIN_RS02560 or ECOLIN_RS21680)

153. Chorismate pyruvate lyase (CHRPL), EC 4.1.3.40
   Chorismate => Pyruvate + 4-Hydroxybenzoate  (cytosol)
   Genes: ECOLIN_RS23315 or ECOLIN_RS06330
   Note: PROTEIN_ASSOCIATION:(ECOLIN_RS23315 or ECOLIN_RS06330)

154. Hydroxybenzoate octaprenyltransferase (HBZOPT), EC 2.5.1.39
   All-trans-Octaprenyl diphosphate + 4-Hydroxybenzoate => Diphosphate + 3-Octaprenyl-4-hydroxybenzoate  (cytosol)
   Genes: ECOLIN_RS23320
   Note: PROTEIN_ASSOCIATION:ECOLIN_RS23320

155. Octaprenyl-hydroxybenzoate decarboxylase (OPHBDC), EC 4.1.1.98
   H+ + 3-Octaprenyl-4-hydroxybenzoate => CO2 + 2-Octaprenylphenol  (cytosol)
   Genes: ECOLIN_RS22155
   Note: PROTEIN_ASSOCIATION:ECOLIN_RS22155

156. 2-Octaprenylphenol hydroxylase (anaerobic) (OPHHX3)
   NAD+ + 3 H2O + 2 ATP + 2-Octaprenylphenol => 3 H+ + NADH + 2 ADP + 2 Phosphate + 2-Octaprenyl-6-hydroxyphenol  (cytosol)
   Genes: unknown gene
   Note: PROTEIN_ASSOCIATION:Unknown

157. 2-octaprenyl-6-hydroxyphenol methylase (OHPHM), EC 2.1.1.222
   S-Adenosyl-L-methionine + 2-Octaprenyl-6-hydroxyphenol => H+ + S-Adenosyl-L-homocysteine + 2-Octaprenyl-6-methoxyphenol  (cytosol)
   Genes: ECOLIN_RS13020
   Note: PROTEIN_ASSOCIATION:ECOLIN_RS13020

158. 2-octaprenyl-6-methoxyphenol hydroxylase (NADPH) (OMPHHXy)
   H+ + O2 + NADPH + 2-Octaprenyl-6-methoxyphenol => H2O + NADP+ + 2-Octaprenyl-6-methoxy-1,4-benzoquinol  (cytosol)
   Genes: ECOLIN_RS16185
   Note: PROTEIN_ASSOCIATION:ECOLIN_RS16185

159. 2-Octaprenyl-6-methoxy-benzoquinol methylase (OMBZLM), EC 2.1.1.201
   S-Adenosyl-L-methionine + 2-Octaprenyl-6-methoxy-1,4-benzoquinol => H+ + S-Adenosyl-L-homocysteine + 2-Octaprenyl-3-methyl-6-methoxy- 1,4-benzoquinol  (cytosol)
   Genes: ECOLIN_RS22115
   Note: PROTEIN_ASSOCIATION:ECOLIN_RS22115

160. 2-Octaprenyl-3-methyl-6-methoxy-1,4-benzoquinol hydroxylase (anaerobic) (OMMBLHX3)
   NAD+ + 3 H2O + 2 ATP + 2-Octaprenyl-3-methyl-6-methoxy- 1,4-benzoquinol => 3 H+ + NADH + 2 ADP + 2 Phosphate + 2-Octaprenyl-3-methyl-5-hydroxy-6-methoxy-1,4-benzoquinol  (cytosol)
   Genes: unknown gene
   Note: PROTEIN_ASSOCIATION:Unknown

161. 3-Dimethylubiquinonol 3-methyltransferase (DMQMT), EC 2.1.1.64
   S-Adenosyl-L-methionine + 2-Octaprenyl-3-methyl-5-hydroxy-6-methoxy-1,4-benzoquinol => H+ + Ubiquinol-8 + S-Adenosyl-L-homocysteine  (cytosol)
   Genes: ECOLIN_RS13020
   Note: PROTEIN_ASSOCIATION:ECOLIN_RS13020

162. 2-Octaprenyl-3-methyl-6-methoxy-1,4-benzoquinol hydroxylase (NADPHl) (OMMBLHXy)
   H+ + O2 + NADPH + 2-Octaprenyl-3-methyl-6-methoxy- 1,4-benzoquinol => H2O + NADP+ + 2-Octaprenyl-3-methyl-5-hydroxy-6-methoxy-1,4-benzoquinol  (cytosol)
   Genes: ECOLIN_RS03560
   Note: PROTEIN_ASSOCIATION:ECOLIN_RS03560

163. 2-Octaprenylphenol hydroxylase (NADPH) (OPHHXy)
   H+ + O2 + NADPH + 2-Octaprenylphenol => H2O + NADP+ + 2-Octaprenyl-6-hydroxyphenol  (cytosol)
   Genes: ECOLIN_RS16180
   Note: PROTEIN_ASSOCIATION:ECOLIN_RS16180

164. Biotin sulfoxide reductase (BSORy), EC 1.-.-.-
   H+ + NADPH + D-biotin d-sulfoxide => H2O + NADP+ + Biotin  (cytosol)
   Genes: ECOLIN_RS20320
   Note: PROTEIN_ASSOCIATION:ECOLIN_RS20320

165. Biotin sulfoxide reductase (BSORx)
   H+ + NADH + D-biotin d-sulfoxide => NAD+ + H2O + Biotin  (cytosol)
   Genes: ECOLIN_RS20320
   Note: PROTEIN_ASSOCIATION:ECOLIN_RS20320

166. GTP cyclohydrolase I (GTPCI), EC 3.5.4.16
   H2O + GTP => H+ + Formate + 2-Amino-4-hydroxy-6-(erythro-1,2,3-trihydroxypropyl)dihydropteridine triphosphate  (cytosol)
   Genes: ECOLIN_RS12600
   Note: PROTEIN_ASSOCIATION:ECOLIN_RS12600

167. Dihydroneopterin triphosphate pyrophosphatase (DNTPPA), EC 3.6.1.67
   H2O + 2-Amino-4-hydroxy-6-(erythro-1,2,3-trihydroxypropyl)dihydropteridine triphosphate => H+ + Diphosphate + Dihydroneopterin monophosphate  (cytosol)
   Genes: ECOLIN_RS10385 or ECOLIN_RS00525
   Note: PROTEIN_ASSOCIATION:(ECOLIN_RS10385 or ECOLIN_RS00525)

168. Dihydroneopterin monophosphate dephosphorylase (DNMPPA), EC 3.6.1.-
   H2O + Dihydroneopterin monophosphate => Phosphate + Dihydroneopterin  (cytosol)
   Genes: unknown gene
   Note: PROTEIN_ASSOCIATION:Unknown

169. Dihydroneopterin epimerase (DHNPTE)
   Dihydroneopterin <=> Dihydromonapterin  (cytosol)
   Genes: ECOLIN_RS17660
   Note: PROTEIN_ASSOCIATION:ECOLIN_RS17660

170. Dihydromonapterin reductase (DHMPTR)
   H+ + NADPH + Dihydromonapterin => NADP+ + Tetrahydromonapterin  (cytosol)
   Genes: ECOLIN_RS08970
   Note: PROTEIN_ASSOCIATION:ECOLIN_RS08970

171. Dihydroneopterin aldolase reversible (DHNPA2r), EC 4.1.2.25
   Dihydroneopterin <=> 6-hydroxymethyl dihydropterin + Glycolaldehyde  (cytosol)
   Genes: ECOLIN_RS17660
   Note: PROTEIN_ASSOCIATION:ECOLIN_RS17660

172. 6-hydroxymethyl-dihydropterin pyrophosphokinase (HPPK2), EC 2.7.6.3
   ATP + 6-hydroxymethyl dihydropterin => H+ + AMP + 6-hydroxymethyl-dihydropterin pyrophosphate  (cytosol)
   Genes: ECOLIN_RS00785
   Note: PROTEIN_ASSOCIATION:ECOLIN_RS00785

173. Dihydroneopterin triphosphate 2'-epimerase (DHPTPE), EC 5.1.99.7
   2-Amino-4-hydroxy-6-(erythro-1,2,3-trihydroxypropyl)dihydropteridine triphosphate <=> Dihydromonapterin-triphosphate  (cytosol)
   Genes: ECOLIN_RS13365
   Note: PROTEIN_ASSOCIATION:ECOLIN_RS13365

174. 6-carboxy-5,6,7,8-tetrahydropterin synthase (CPH4S), EC 4.1.2.50
   H2O + 2-Amino-4-hydroxy-6-(erythro-1,2,3-trihydroxypropyl)dihydropteridine triphosphate => H+ + Acetaldehyde + Inorganic triphosphate + 6-carboxy-5,6,7,8-tetrahydropterin  (cytosol)
   Genes: ECOLIN_RS15415
   Note: PROTEIN_ASSOCIATION:ECOLIN_RS15415

175. 7-deaza-7-carboxyguanine synthase (CDGS), EC 4.3.99.3
   H+ + 6-carboxy-5,6,7,8-tetrahydropterin => Ammonium + 7-deaza-7-carboxyguanine  (cytosol)
   Genes: unknown gene
   Note: PROTEIN_ASSOCIATION:Unknown

176. 7-cyano-7-carbaguanine synthase (CCGS), EC 6.3.4.20
   ATP + Ammonium + 7-deaza-7-carboxyguanine => H+ + H2O + ADP + Phosphate + 7-cyano-7-carbaguanine  (cytosol)
   Genes: ECOLIN_RS02660
   Note: PROTEIN_ASSOCIATION:ECOLIN_RS02660

177. 7-cyano-7-deazaguanine reductase (CDGR), EC 1.7.1.13
   3 H+ + 2 NADPH + 7-cyano-7-carbaguanine => 2 NADP+ + 7-aminomethyl-7-deazaguanine  (cytosol)
   Genes: ECOLIN_RS15580
   Note: PROTEIN_ASSOCIATION:ECOLIN_RS15580

178. L-aspartate oxidase (ASPO3)
   Ubiquinone-8 + L-Aspartate => H+ + Ubiquinol-8 + Iminoaspartate  (cytosol)
   Genes: ECOLIN_RS14570
   Note: PROTEIN_ASSOCIATION:ECOLIN_RS14570

179. Quinolinate synthase (QULNS), EC 2.5.1.72
   Dihydroxyacetone phosphate + Iminoaspartate => 2 H2O + Phosphate + Quinolinate  (cytosol)
   Genes: ECOLIN_RS03990
   Note: PROTEIN_ASSOCIATION:ECOLIN_RS03990

180. Nicotinate-nucleotide diphosphorylase (carboxylating) (NNDPR), EC 2.4.2.19
   2 H+ + 5-Phospho-alpha-D-ribose 1-diphosphate + Quinolinate => CO2 + Diphosphate + Nicotinate D-ribonucleotide  (cytosol)
   Genes: ECOLIN_RS00585
   Note: PROTEIN_ASSOCIATION:ECOLIN_RS00585

181. L-aspartate oxidase (ASPO5), EC 1.5.99.-
   L-Aspartate + Fumarate => H+ + Succinate + Iminoaspartate  (cytosol)
   Genes: ECOLIN_RS14570
   Note: PROTEIN_ASSOCIATION:ECOLIN_RS14570

182. L-aspartate oxidase (ASPO4)
   Menaquinone 8 + L-Aspartate => H+ + Menaquinol 8 + Iminoaspartate  (cytosol)
   Genes: ECOLIN_RS14570
   Note: PROTEIN_ASSOCIATION:ECOLIN_RS14570

183. L-aspartate oxidase (ASPO6), EC 1.4.3.16
   O2 + L-Aspartate => H+ + Hydrogen peroxide + Iminoaspartate  (cytosol)
   Genes: ECOLIN_RS14570
   Note: PROTEIN_ASSOCIATION:ECOLIN_RS14570

184. 2,3-dihydroxybenzoylserine hydrolase (DHBSH)
   H2O + 2,3-dihydroxybenzoylserine => L-Serine + 2,3-Dihydroxybenzoate  (cytosol)
   Genes: unknown gene
   Note: PROTEIN_ASSOCIATION:Unknown

185. (L-seryl)adenylate synthase (SERASr)
   H+ + ATP + L-Serine <=> Diphosphate + L-seryl-AMP  (cytosol)
   Genes: ECOLIN_RS03220
   Note: PROTEIN_ASSOCIATION:ECOLIN_RS03220

186. GDP diphosphokinase (GDPDPK), EC 2.7.6.5
   ATP + GDP => H+ + AMP + Guanosine 3',5'-bis(diphosphate)  (cytosol)
   Genes: ECOLIN_RS15515 or ECOLIN_RS20790
   Note: PROTEIN_ASSOCIATION:(ECOLIN_RS15515 or ECOLIN_RS20790)

187. 2-C-methyl-D-erythritol 4-phosphate cytidylyltransferase (MEPCT), EC 2.7.7.60
   H+ + CTP + 2-C-methyl-D-erythritol 4-phosphate => Diphosphate + 4-(cytidine 5'-diphospho)-2-C-methyl-D-erythritol  (cytosol)
   Genes: ECOLIN_RS15360
   Note: PROTEIN_ASSOCIATION:ECOLIN_RS15360

188. 4-(cytidine 5'-diphospho)-2-C-methyl-D-erythritol kinase (CDPMEK), EC 2.7.1.148
   ATP + 4-(cytidine 5'-diphospho)-2-C-methyl-D-erythritol => H+ + ADP + 2-phospho-4-(cytidine 5'-diphospho)-2-C-methyl-D-erythritol  (cytosol)
   Genes: ECOLIN_RS07305
   Note: PROTEIN_ASSOCIATION:ECOLIN_RS07305

189. 2-C-methyl-D-erythritol 2,4-cyclodiphosphate synthase (MECDPS), EC 4.6.1.12
   2-phospho-4-(cytidine 5'-diphospho)-2-C-methyl-D-erythritol => CMP + 2-C-methyl-D-erythritol 2,4-cyclodiphosphate  (cytosol)
   Genes: ECOLIN_RS15355
   Note: PROTEIN_ASSOCIATION:ECOLIN_RS15355

190. 2C-methyl-D-erythritol 2,4 cyclodiphosphate dehydratase (MECDPDH5)
   H+ + 2-C-methyl-D-erythritol 2,4-cyclodiphosphate + 2 Flavodoxin reduced => H2O + 1-hydroxy-2-methyl-2-(E)-butenyl 4-diphosphate + 2 Flavodoxin semi oxidized  (cytosol)
   Genes: (ECOLIN_RS14290 and ECOLIN_RS16130) or (ECOLIN_RS14290 and ECOLIN_RS03710)
   Note: PROTEIN_ASSOCIATION:((ECOLIN_RS14290 and ECOLIN_RS16130) or (ECOLIN_RS14290 and ECOLIN_RS03710))

191. 1-hydroxy-2-methyl-2-(E)-butenyl 4-diphosphate reductase (dmpp) (DMPPS), EC 1.17.1.2
   H+ + NADH + 1-hydroxy-2-methyl-2-(E)-butenyl 4-diphosphate => NAD+ + H2O + Dimethylallyl diphosphate  (cytosol)
   Genes: ECOLIN_RS00145
   Note: PROTEIN_ASSOCIATION:ECOLIN_RS00145

192. Dimethylallyltranstransferase (DMATT), EC 2.5.1.1
   Dimethylallyl diphosphate + Isopentenyl diphosphate => Geranyl diphosphate + Diphosphate  (cytosol)
   Genes: ECOLIN_RS02540
   Note: PROTEIN_ASSOCIATION:ECOLIN_RS02540

193. Geranyltranstransferase (GRTT), EC 2.5.1.10
   Isopentenyl diphosphate + Geranyl diphosphate => Diphosphate + Farnesyl diphosphate  (cytosol)
   Genes: ECOLIN_RS02540
   Note: PROTEIN_ASSOCIATION:ECOLIN_RS02540

194. Undecaprenyl diphosphate synthase (UDCPDPS), EC 2.5.1.-, 2.5.1.31
   8 Isopentenyl diphosphate + Farnesyl diphosphate => 8 Diphosphate + Undecaprenyl diphosphate  (cytosol)
   Genes: ECOLIN_RS00950
   Note: PROTEIN_ASSOCIATION:ECOLIN_RS00950

195. Octaprenyl pyrophosphate synthase (OCTDPS), EC 2.5.1.90
   5 Isopentenyl diphosphate + Farnesyl diphosphate => 5 Diphosphate + All-trans-Octaprenyl diphosphate  (cytosol)
   Genes: ECOLIN_RS18350
   Note: PROTEIN_ASSOCIATION:ECOLIN_RS18350

196. Isopentenyl-diphosphate D-isomerase (IPDDI), EC 5.3.3.2
   Isopentenyl diphosphate <=> Dimethylallyl diphosphate  (cytosol)
   Genes: ECOLIN_RS16100
   Note: PROTEIN_ASSOCIATION:ECOLIN_RS16100

197. 1-hydroxy-2-methyl-2-(E)-butenyl 4-diphosphate reductase (ipdp) (IPDPS), EC 1.17.1.2
   H+ + NADH + 1-hydroxy-2-methyl-2-(E)-butenyl 4-diphosphate => NAD+ + H2O + Isopentenyl diphosphate  (cytosol)
   Genes: ECOLIN_RS00145
   Note: PROTEIN_ASSOCIATION:ECOLIN_RS00145

198. NADP phosphatase (NADPPPS), EC 3.1.3.-, 3.1.3.1, 3.1.3.2
   H2O + NADP+ => NAD+ + Phosphate  (cytosol)
   Genes: unknown gene
   Note: PROTEIN_ASSOCIATION:Unknown

199. Erythrose 4-phosphate dehydrogenase (E4PD), EC 1.2.1.72
   NAD+ + H2O + D-Erythrose 4-phosphate <=> 2 H+ + NADH + 4-Phospho-D-erythronate  (cytosol)
   Genes: ECOLIN_RS16265 or ECOLIN_RS09920
   Note: PROTEIN_ASSOCIATION:(ECOLIN_RS16265 or ECOLIN_RS09920)

200. FAD reductase (FADRx2), EC 1.5.1.30, 1.5.1.45
   H+ + NADPH + FAD => NADP+ + FADH2  (cytosol)
   Genes: ECOLIN_RS15410 and ECOLIN_RS15405
   Note: PROTEIN_ASSOCIATION:(ECOLIN_RS15410 and ECOLIN_RS15405)

201. 4-amino-2-methyl-5-phosphomethylpyrimidine synthetase (AMPMS2)
   NAD+ + H2O + 5-amino-1-(5-phospho-D-ribosyl)imidazole => 3 H+ + NADH + 2 Formate + 4-Amino-2-methyl-5-phosphomethylpyrimidine  (cytosol)
   Genes: ECOLIN_RS23040
   Note: PROTEIN_ASSOCIATION:ECOLIN_RS23040

202. Glutathione hydralase (periplasmic) (GTHRDHpp), EC 3.4.19.-, 3.4.19.13
   H2O + Reduced glutathione => L-Glutamate + Cys Gly  (periplasm)
   Genes: ECOLIN_RS19715
   Note: PROTEIN_ASSOCIATION:ECOLIN_RS19715

203. Malonyl-CoA methyltransferase (MALCOAMT)
   S-Adenosyl-L-methionine + Malonyl CoA => S-Adenosyl-L-homocysteine + Malonyl-CoA methyl ester  (cytosol)
   Genes: ECOLIN_RS04140
   Note: PROTEIN_ASSOCIATION:ECOLIN_RS04140

204. 3-Oxo-glutaryl-[ACP] methyl ester synthase (OGMEACPS)
   H+ + Malonyl-[acyl-carrier protein] + Malonyl-CoA methyl ester => CO2 + CoA + 3-Oxo-glutaryl-[acyl-carrier protein] methyl ester  (cytosol)
   Genes: ECOLIN_RS06305
   Note: PROTEIN_ASSOCIATION:ECOLIN_RS06305

205. 3-Oxo-glutaryl-[ACP] methyl ester reductase (OGMEACPR)
   H+ + NADPH + 3-Oxo-glutaryl-[acyl-carrier protein] methyl ester => NADP+ + 3-Hydroxyglutaryl-[acyl-carrier protein] methyl ester  (cytosol)
   Genes: ECOLIN_RS06315
   Note: PROTEIN_ASSOCIATION:ECOLIN_RS06315

206. 3-Oxo-glutaryl-[ACP] methyl ester dehydratase (OGMEACPD), EC 4.2.1.59
   3-Hydroxyglutaryl-[acyl-carrier protein] methyl ester => H2O + Enoylglutaryl-[acyl-carrier protein] methyl ester  (cytosol)
   Genes: ECOLIN_RS00980
   Note: PROTEIN_ASSOCIATION:ECOLIN_RS00980

207. Enoylglutaryl-[ACP] methyl ester reductase (EGMEACPR), EC 1.3.1.10
   H+ + NADPH + Enoylglutaryl-[acyl-carrier protein] methyl ester => NADP+ + Glutaryl-[acyl-carrier protein] methyl ester  (cytosol)
   Genes: ECOLIN_RS07775
   Note: PROTEIN_ASSOCIATION:ECOLIN_RS07775

208. 3-Oxo-pimeloyl-[ACP] methyl ester synthase (OPMEACPS)
   H+ + Malonyl-[acyl-carrier protein] + Glutaryl-[acyl-carrier protein] methyl ester => CO2 + Acyl carrier protein + 3-Oxo-pimeloyl-[acyl-carrier protein] methyl ester  (cytosol)
   Genes: ECOLIN_RS13460
   Note: PROTEIN_ASSOCIATION:ECOLIN_RS13460

209. 3-Oxo-pimeloyl-[ACP] methyl ester reductase (OPMEACPR)
   H+ + NADPH + 3-Oxo-pimeloyl-[acyl-carrier protein] methyl ester => NADP+ + 3-Hydroxypimeloyl-[acyl-carrier protein] methyl ester  (cytosol)
   Genes: ECOLIN_RS06315
   Note: PROTEIN_ASSOCIATION:ECOLIN_RS06315

210. 3-Oxo-pimeloyl-[ACP] methyl ester dehydratase (OPMEACPD), EC 4.2.1.59
   3-Hydroxypimeloyl-[acyl-carrier protein] methyl ester => H2O + Enoylpimeloyl-[acyl-carrier protein] methyl ester  (cytosol)
   Genes: ECOLIN_RS00980
   Note: PROTEIN_ASSOCIATION:ECOLIN_RS00980

211. Enoylpimeloyl-[ACP] methyl ester reductase (EPMEACPR), EC 1.3.1.10
   H+ + NADPH + Enoylpimeloyl-[acyl-carrier protein] methyl ester => NADP+ + Pimeloyl-[acyl-carrier protein] methyl ester  (cytosol)
   Genes: ECOLIN_RS07775
   Note: PROTEIN_ASSOCIATION:ECOLIN_RS07775

212. Pimeloyl-[ACP] methyl ester esterase (PMEACPE), EC 3.1.1.85
   H2O + Pimeloyl-[acyl-carrier protein] methyl ester => Pimeloyl-[acyl-carrier protein] + Methanol  (cytosol)
   Genes: ECOLIN_RS19490
   Note: PROTEIN_ASSOCIATION:ECOLIN_RS19490

213. Tyrosine lyase (TYRL), EC 4.1.99.19
   NADPH + S-Adenosyl-L-methionine + L-Tyrosine => H+ + NADP+ + L-Methionine + 5'-Deoxyadenosine + P-Cresol + Dehydroglycine  (cytosol)
   Genes: ECOLIN_RS23020
   Note: PROTEIN_ASSOCIATION:ECOLIN_RS23020

214. Cyclic pyranopterin monophosphate synthase (CPMPS), EC 4.1.99.18
   H2O + GTP => Diphosphate + Cyclic pyranopterin monophosphate  (cytosol)
   Genes: ECOLIN_RS04175 and ECOLIN_RS04165
   Note: PROTEIN_ASSOCIATION:(ECOLIN_RS04175 and ECOLIN_RS04165)

215. Lipoyl(octanoyl) transferase (LIPOCT)
   H+ + Octanoyl-ACP (n-C8:0ACP) => Acyl carrier protein + Octanoate (protein bound)  (cytosol)
   Genes: ECOLIN_RS03435
   Note: PROTEIN_ASSOCIATION:ECOLIN_RS03435

216. 4-Hydroxy-L-threonine kinase (4HTHRK), EC 2.7.1.-
   ATP + 4-Hydroxy-L-threonine => H+ + ADP + O-Phospho-4-hydroxy-L-threonine  (cytosol)
   Genes: ECOLIN_RS00015
   Note: PROTEIN_ASSOCIATION:ECOLIN_RS00015

217. Acid phosphatase (FMN) (ACP1p)
   H2O + FMN => Phosphate + Riboflavin  (periplasm)
   Genes: ECOLIN_RS02330
   Note: PROTEIN_ASSOCIATION:ECOLIN_RS02330

218. Carboxy-S-adenosyl-L-methionine synthase (CXSAMS)
   Prephenate + S-Adenosyl-L-methionine => H2O + Phenylpyruvate + Carboxy-S-adenosyl-L-methionine  (cytosol)
   Genes: ECOLIN_RS10695
   Note: PROTEIN_ASSOCIATION:ECOLIN_RS10695